AGORA2 Escherichia coli KTE124: Fructose and mannose metabolism
Organism: Escherichia coli KTE124
29 reactions and 61 genes.

- 2-(alpha-D-Mannosyl)-3-phosphoglycerate + H2O <=> H+ + 2(alpha-D-Mannosyl)-D-glycerate + phosphate in the cytosol. alpha-D-mannosyl-3-phosphoglycerate phosphohydrolase, encoded by WP_001313671.1.
- beta-D-Fructose 2-phosphate + H2O <=> D-Fructose + H+ + phosphate in the cytosol. D-Fructose 2-phosphate phosphatase, encoded by WP_001298457.1.
- ATP + D-Fructose => ADP + D-Fructose 6-phosphate + H+ in the cytosol. Hexokinase (D-Fructose:ATP) (EC 2.7.1.1, 2.7.1.4), no gene assigned.
- ADP + D-Fructose 6-phosphate <=> AMP + D-Fructose 1,6-bisphosphate + H+ in the cytosol. ADP:D-fructose-6-phosphate 1-phosphotransferase, encoded by WIM_RS03985 or WIM_RS04825 or WP_001361088.1 or WP_000350265.1 or WP_001537542.1.
- D-Mannitol 1-phosphate + NAD+ <=> D-Fructose 6-phosphate + H+ + NADH in the cytosol. mannitol-1-phosphate 5-dehydrogenase (EC 1.1.1.17), encoded by (WIM_RS27490 or WIM_RS04895 or WP_000645420.1 or WP_071526295.1 or WP_071525855.1 or WIM_RS27485) or (WIM_RS04895 or WIM_RS27490 or WP_000645420.1 or WP_071526295.1 or WP_071525855.1 or WIM_RS27485).
- D-Mannose 6-phosphate <=> D-Fructose 6-phosphate in the cytosol. Mannose-6-Phosphate Isomerase (EC 5.3.1.8), encoded by WIM_RS12445 or WP_001170643.1 or WIM_RS15175.
- NAD+ + D-Sorbitol 6-phosphate <=> D-Fructose 6-phosphate + H+ + NADH in the cytosol. sorbitol-6-phosphate dehydrogenase (EC 1.1.1.140), encoded by (WIM_RS02560 or WP_001195409.1 or WIM_RS09585) or (WIM_RS02560 or WP_001195409.1 or WIM_RS09585).
- ATP + D-Fructose => ADP + D-Fructose 1-phosphate + H+ in the cytosol. Ketohexokinase (EC 2.7.1.3), encoded by WIM_RS02815.
- D-Fructose 1-phosphate <=> Dihydroxyacetone phosphate + D-Glyceraldehyde in the cytosol. D-Fructose 1-Phosphate D-Glyceraldehyde-3-Phosphate-Lyase (EC 4.1.2.13), encoded by WIM_RS08500 or WP_000440772.1.
- L-Fuculose 1-phosphate <=> Dihydroxyacetone phosphate + (S)-lactaldehyde in the cytosol. L-fuculose 1-phosphate aldolase (EC 4.1.2.17), encoded by WIM_RS09130 or WIM_RS07370.
- L-Rhamnulose 1-phosphate <=> Dihydroxyacetone phosphate + (S)-lactaldehyde in the cytosol. Rhamnulose-1-phosphate aldolase (EC 4.1.2.19), encoded by WIM_RS03200 or WP_001179742.1.
- ATP + D-Glyceraldehyde => ADP + Glyceraldehyde 3-phosphate + H+ in the cytosol. Triokinase (EC 2.7.1.28), encoded by WIM_RS20655 or WP_001304820.1.
- D-glucose <=> D-Fructose in the cytosol. xylose isomerase (EC 5.3.1.5), encoded by (WP_001149592.1 or WIM_RS05040) or (WIM_RS02535 or WP_000790016.1).
- ATP + Erythritol <=> ADP + D-Erythritol 4-phosphate in the cytosol. ATP:erythritol 4-phosphotransferase, encoded by WIM_RS03085 or WP_000136799.1.
- beta-D-fructofuranose 2,6-bisphosphate(4-) + H2O => D-Fructose 6-phosphate + phosphate in the cytosol. Fructose-2, 6-Bisphosphate 2-Phosphatase (EC 3.1.3.46), encoded by WIM_RS02990 or WIM_RS20795 or WIM_RS03000 or WIM_RS03005.
- L-fucose <=> L-fuculose in the cytosol. L-fucose isomerase (EC 5.3.1.25), encoded by WIM_RS09120 or WP_000724179.1.
- ATP + L-fuculose => ADP + L-Fuculose 1-phosphate + H+ in the cytosol. L-fuculokinase (EC 2.7.1.51), encoded by (WIM_RS09115 or WP_000808349.1) or WP_001171670.1.
- ATP + L-fucose => ADP + L-Fucose 1-phosphate + H+ in the cytosol. Fucokinase (EC 2.7.1.52), encoded by WIM_RS11880 or WP_000091263.1.
- ATP + D-Mannose => ADP + H+ + D-Mannose 6-phosphate in the cytosol. Hexokinase (D-Mannose:ATP) (EC 2.7.1.1, 2.7.1.7), no gene assigned.
- D-Mannose 1-phosphate <=> D-Mannose 6-phosphate in the cytosol. Phosphomannomutase (EC 5.4.2.8), encoded by WIM_RS12450.
- GDP + H+ + D-Mannose 1-phosphate => GDP-alpha-D-mannose(2-) + phosphate in the cytosol. Mannose-1-Phosphate Guanylyltransferase (GDP) (EC 2.7.7.22), encoded by WIM_RS12445 or WIM_RS12445.
- GDP-alpha-D-mannose(2-) => GDP-4-dehydro-6-deoxy-alpha-D-mannose(2-) + H2O in the cytosol. GDP-D-Mannose Dehydratase (EC 4.2.1.47), encoded by WIM_RS12425 or WP_000048190.1.
- GDP-4-dehydro-6-deoxy-alpha-D-mannose(2-) + H+ + NADPH => GDP-L-fucose(2-) + NADP+ in the cytosol. GDP-L-Fucose Synthase (EC 1.1.1.271), encoded by WIM_RS12430.
- H2O + mannotriose (beta-1,4) <=> D-Galactose + Melibiose in the cytosol. Alpha-galactosidase (EC 3.2.1.22), encoded by WIM_RS01960.
- H2O + D-Mannitol 1-phosphate => D-Mannitol + phosphate in the cytosol. mannitol 1 phosphatase, encoded by WIM_RS18575.
- L-Rhamnose <=> L-Rhamnulose in the cytosol. L-rhamnose isomerase (EC 5.3.1.14), encoded by (WIM_RS03195 or WP_001305053.1) or (WP_001305053.1 or WIM_RS03195).
- ATP + L-Rhamnulose => ADP + H+ + L-Rhamnulose 1-phosphate in the cytosol. rhamnulokinase (EC 2.7.1.5), encoded by WP_000144110.1 or WIM_RS03190.
- H2O + NAD+ + Salicylaldehyde <=> 2 H+ + NADH + Salicylic acid, o-Hydroxybenzoic acid in the cytosol. salicylaldehyde:NAD+ oxidoreductase, encoded by WP_001289179.1 or WP_000799949.1 or WIM_RS05750.
- NADPH + L-Sorbose 1-phosphate <=> NADP+ + D-Sorbitol 6-phosphate in the cytosol. L-sorbose 1-phosphate reductase (EC 1.1.1.-), encoded by WP_000858554.1 or WIM_RS02585 or WP_000853191.1.

Genes: WIM_RS03985, WIM_RS04825, WP_001361088.1, WP_000350265.1, WP_001537542.1, WP_001313671.1, WP_001298457.1, WIM_RS03085, WP_000136799.1, WIM_RS08500, WP_000440772.1, WIM_RS02990, WIM_RS20795, WIM_RS03000, WIM_RS03005, WIM_RS09120, WP_000724179.1, WIM_RS09115, WP_000808349.1, WP_001171670.1, WIM_RS09130, WIM_RS07370, WIM_RS11880, WP_000091263.1, WIM_RS12430, WIM_RS12425, WP_000048190.1, WIM_RS02815, WIM_RS27490, WIM_RS04895, WP_000645420.1, WP_071526295.1, WP_071525855.1, WIM_RS27485, WIM_RS12445, WP_001170643.1, WIM_RS15175, WIM_RS01960, WIM_RS18575, WIM_RS12450, WIM_RS03195, WP_001305053.1, WP_000144110.1, WIM_RS03190, WIM_RS03200, WP_001179742.1, WIM_RS02560, WP_001195409.1, WIM_RS09585, WP_001289179.1, WP_000799949.1, WIM_RS05750, WP_000858554.1, WIM_RS02585, WP_000853191.1, WIM_RS20655, WP_001304820.1, WP_001149592.1, WIM_RS05040, WIM_RS02535, WP_000790016.1